One subsystem of AGORA2 Staphylococcus aureus ST228 16035, a genome-scale metabolic model of Staphylococcus aureus ST228 16035, version 2.01: 67 reactions and 30 genes.

- 2,3-cyclic UMP(1-) + H2O → 3-UMP(2-) + H+ in the cytosol. 2,3-Cyclic UMP 3-nucleotidohydrolase (EC 3.1.4.16), encoded by Staphylococcus_aureus_ST228_16035__.RAST.CDS.116 or Staphylococcus_aureus_ST228_16035__.RAST.CDS.890.
- 2,3-Cyclic CMP + H2O → 3-cmp + H+ in the cytosol. 2,3-Cyclic CMP 3-nucleotidohydrolase (EC 3.1.4.16), encoded by Staphylococcus_aureus_ST228_16035__.RAST.CDS.116 or Staphylococcus_aureus_ST228_16035__.RAST.CDS.890.
- 2,3-Cyclic AMP + H2O → 3-AMP(2-) + H+ in the cytosol. 2,3-Cyclic AMP 3-nucleotidohydrolase (EC 3.1.4.16), encoded by Staphylococcus_aureus_ST228_16035__.RAST.CDS.890 or Staphylococcus_aureus_ST228_16035__.RAST.CDS.116.
- 2,3-Cyclic GMP + H2O → 3-GMP + H+ in the cytosol. 2,3-Cyclic GMP 3-nucleotidohydrolase (EC 3.1.4.16), encoded by Staphylococcus_aureus_ST228_16035__.RAST.CDS.890 or Staphylococcus_aureus_ST228_16035__.RAST.CDS.116.
- AMP + ATP ⇌ 2 ADP in the cytosol. Adenylate Kinase (EC 2.7.4.3), encoded by 1075079.3.2061_17.peg.
- AMP + triphosphate(5-) ⇌ ADP + Diphosphate in the cytosol. adenylate kinase (Inorganic triphosphate) (EC 2.7.4.3), encoded by Staphylococcus_aureus_ST228_16035__.RAST.CDS.2078.
- AMP + GTP ⇌ ADP + GDP in the cytosol. Adentylate Kinase (GTP) (EC 2.7.4.10, 2.7.4.4), encoded by 1075079.3.2061_17.peg.
- ATP → 3,5-cyclic AMP(1-) + Diphosphate in the cytosol. Adenylate Cyclase (EC 4.6.1.1), encoded by Staphylococcus_aureus_ST228_16035__.RAST.CDS.869 or Staphylococcus_aureus_ST228_16035__.RAST.CDS.869.
- ADPribose + H2O → AMP + 2 H+ + alpha-D-Ribose 5-phosphate in the cytosol. ADPribose Diphosphatase (EC 3.6.1.13), encoded by Staphylococcus_aureus_ST228_16035__.RAST.CDS.1372.
- H2O + adenosine 3,5-bismonophosphate(4-) → AMP + phosphate in the cytosol. 3, 5-Bisphosphate Nucleotidase (EC 3.1.3.7, 3.1.3.97), no gene assigned.
- ATP + Cytidine → ADP + CMP + H+ in the cytosol. ATPcytidine 5-Phosphotransferase (EC 2.7.1.213, 2.7.1.48), encoded by Staphylococcus_aureus_ST228_16035__.RAST.CDS.1484.
- Cytidine + GTP → CMP + GDP + H+ in the cytosol. cytidine kinase (GTP) (EC 2.7.1.213, 2.7.1.48), encoded by Staphylococcus_aureus_ST228_16035__.RAST.CDS.1484.
- ATP + CMP ⇌ ADP + CDP in the cytosol. Cytidylate Kinase (CMP) (EC 2.7.4.14, 2.7.4.25), encoded by Staphylococcus_aureus_ST228_16035__.RAST.CDS.1348.
- AMP + CTP ⇌ ADP + CDP in the cytosol. adenylate kinase (CTP), encoded by 1075079.3.2061_17.peg.
- ATP + CDP ⇌ ADP + CTP in the cytosol. Nucleoside-Diphosphate Kinase (ATP:CDP) (EC 2.7.4.6), encoded by Staphylococcus_aureus_ST228_16035__.RAST.CDS.1340.
- CTP + Reduced thioredoxin → dCTP + H2O + Oxidized thioredoxin in the cytosol. ribonucleoside-triphosphate reductase (CTP) (EC 1.17.4.2), encoded by Staphylococcus_aureus_ST228_16035__.RAST.CDS.2473.
- AMP + dCTP ⇌ ADP + dCDP in the cytosol. adenylate kinase (dCTP), encoded by 1075079.3.2061_17.peg.
- ATP + dCMP ⇌ ADP + dCDP in the cytosol. Cytidylate Kinase (dCMP) (EC 2.7.4.13, 2.7.4.14, 2.7.4.25), encoded by Staphylococcus_aureus_ST228_16035__.RAST.CDS.1348.
- ATP + dCDP ⇌ ADP + dCTP in the cytosol. Nucleoside-Diphosphate Kinase (ATP:dCDP) (EC 2.7.4.6), encoded by Staphylococcus_aureus_ST228_16035__.RAST.CDS.1340.
- CDP + Reduced thioredoxin → dCDP + H2O + Oxidized thioredoxin in the cytosol. Ribonucleoside-Diphosphate Reductase (CDP) (EC 1.17.4.1), encoded by Staphylococcus_aureus_ST228_16035__.RAST.CDS.680 and Staphylococcus_aureus_ST228_16035__.RAST.CDS.681 and Staphylococcus_aureus_ST228_16035__.RAST.CDS.682.
- ATP + Deoxyuridine → ADP + dUMP + H+ in the cytosol. Deoxyuridine Kinase (ATP:Deoxyuridine) (EC 2.7.1.145, 2.7.1.21), encoded by Staphylococcus_aureus_ST228_16035__.RAST.CDS.1961.
- dUMP + 5,10-Methylenetetrahydrofolate → 7,8-Dihydrofolate + dTMP in the cytosol. Thymidylate Synthase (EC 2.1.1.45), encoded by 1075079.3.1288_20.peg.
- ATP + dTMP → ADP + dTDP in the cytosol. DTMP Kinase (EC 2.7.4.12, 2.7.4.13, 2.7.4.9), encoded by Staphylococcus_aureus_ST228_16035__.RAST.CDS.432.
- AMP + dTTP ⇌ ADP + dTDP in the cytosol. adenylate kinase (dTTP), encoded by 1075079.3.2061_17.peg.
- ATP + dTDP ⇌ ADP + dTTP in the cytosol. Nucleoside-Diphosphate Kinase (ATP:dTDP) (EC 2.7.4.6), encoded by Staphylococcus_aureus_ST228_16035__.RAST.CDS.1340.
- Deoxyuridine + phosphate ⇌ 2-Deoxy-D-ribose 1-phosphate + uracil in the cytosol. Deoxyuridine Phosphorylase (EC 2.4.2.1, 2.4.2.2, 2.4.2.3, 2.4.2.4), encoded by (Staphylococcus_aureus_ST228_16035__.RAST.CDS.1980 or Staphylococcus_aureus_ST228_16035__.RAST.CDS.107) or Staphylococcus_aureus_ST228_16035__.RAST.CDS.1978.
- H2O + Inosine → Hypoxanthine + D-ribose in the cytosol. Inosine hydrolase (EC 3.2.2.8), encoded by Staphylococcus_aureus_ST228_16035__.RAST.CDS.214.
- ATP + GDP ⇌ ADP + GTP in the cytosol. Nucleoside-Diphosphate Kinase (ATP:GDP) (EC 2.7.4.6), encoded by Staphylococcus_aureus_ST228_16035__.RAST.CDS.1340.
- ATP + UDP ⇌ ADP + UTP in the cytosol. Nucleoside-Diphosphate Kinase (ATP:UDP) (EC 2.7.4.6), encoded by 1075079.3.1328_16.peg.
- ATP + Ammonium + UTP → ADP + CTP + 2 H+ + phosphate in the cytosol. CTP Synthase (NH3) (EC 6.3.4.2), encoded by Staphylococcus_aureus_ST228_16035__.RAST.CDS.1969.
- Cytidine + UTP → CMP + H+ + UDP in the cytosol. UTPcytidine 5-phosphotransferase (EC 2.7.1.48), encoded by Staphylococcus_aureus_ST228_16035__.RAST.CDS.1484.
- Reduced thioredoxin + UTP → dUTP + H2O + Oxidized thioredoxin in the cytosol. ribonucleoside-triphosphate reductase (UTP) (EC 1.17.4.2), encoded by Staphylococcus_aureus_ST228_16035__.RAST.CDS.2473.
- AMP + dUTP ⇌ ADP + dUDP in the cytosol. adenylate kinase (dUTP), encoded by 1075079.3.2061_17.peg.
- ATP + dUDP ⇌ ADP + dUTP in the cytosol. Nucleoside-Diphosphate Kinase (ATP:dUDP) (EC 2.7.4.6), encoded by Staphylococcus_aureus_ST228_16035__.RAST.CDS.1340.
- AMP + UTP ⇌ ADP + UDP in the cytosol. Uridine triphosphate:AMP phosphotransferase (EC 2.7.4.10), encoded by 1075079.3.2061_17.peg.
- AMP + H2O → Adenosine + phosphate in the cytosol. 5-Nucleotidase (AMP) (EC 3.1.3.5), encoded by Staphylococcus_aureus_ST228_16035__.RAST.CDS.23.
- Adenosine + phosphate ⇌ Adenine + alpha-D-Ribose 1-phosphate in the cytosol. Purine-Nucleoside Phosphorylase (Adenosine) (EC 2.4.2.1), encoded by Staphylococcus_aureus_ST228_16035__.RAST.CDS.1980 or Staphylococcus_aureus_ST228_16035__.RAST.CDS.107.
- phosphate + xanthosine ⇌ alpha-D-Ribose 1-phosphate + Xanthine in the cytosol. Purine-Nucleoside Phosphorylase (Xanthosine) (EC 2.4.2.-, 2.4.2.1), encoded by Staphylococcus_aureus_ST228_16035__.RAST.CDS.1980 or Staphylococcus_aureus_ST228_16035__.RAST.CDS.107.
- ADP + Reduced thioredoxin → dADP + H2O + Oxidized thioredoxin in the cytosol. Ribonucleoside-Diphosphate Reductase (ADP) (EC 1.17.4.1), encoded by Staphylococcus_aureus_ST228_16035__.RAST.CDS.680 and Staphylococcus_aureus_ST228_16035__.RAST.CDS.681 and Staphylococcus_aureus_ST228_16035__.RAST.CDS.682.
- AMP + dATP ⇌ ADP + dADP in the cytosol. adenylate kinase (dATP), encoded by 1075079.3.2061_17.peg.
- dATP + GMP ⇌ dADP + GDP in the cytosol. guanylate kinase (GMPdATP) (EC 2.7.4.8), encoded by Staphylococcus_aureus_ST228_16035__.RAST.CDS.1078.
- ATP + dADP ⇌ ADP + dATP in the cytosol. Nucleoside-Diphosphate Kinase (ATP:dADP) (EC 2.7.4.6), encoded by Staphylococcus_aureus_ST228_16035__.RAST.CDS.1340.
- ATP + dAMP(2-) ⇌ ADP + dADP in the cytosol. ATP:AMP Phosphotransferase Ec:2.7.4.11, encoded by Staphylococcus_aureus_ST228_16035__.RAST.CDS.2078.
- GDP + Reduced thioredoxin → dGDP + H2O + Oxidized thioredoxin in the cytosol. Ribonucleoside-Diphosphate Reductase (GDP) (EC 1.17.4.1), encoded by Staphylococcus_aureus_ST228_16035__.RAST.CDS.682 and Staphylococcus_aureus_ST228_16035__.RAST.CDS.681 and Staphylococcus_aureus_ST228_16035__.RAST.CDS.680.
- AMP + dGTP ⇌ ADP + dGDP in the cytosol. adenylate kinase (dGTP), encoded by 1075079.3.2061_17.peg.
- ATP + dGMP ⇌ ADP + dGDP in the cytosol. Deoxyguanylate Kinase (dGMP:ATP) (EC 2.7.4.12, 2.7.4.13, 2.7.4.8), encoded by Staphylococcus_aureus_ST228_16035__.RAST.CDS.1078.
- ATP + dGDP ⇌ ADP + dGTP in the cytosol. Nucleoside-Diphosphate Kinase (ATP:dGDP) (EC 2.7.4.6), encoded by Staphylococcus_aureus_ST228_16035__.RAST.CDS.1340.
- Reduced thioredoxin + UDP → dUDP + H2O + Oxidized thioredoxin in the cytosol. Ribonucleoside-Diphosphate Reductase (UDP) (EC 1.17.4.1), encoded by Staphylococcus_aureus_ST228_16035__.RAST.CDS.680 and Staphylococcus_aureus_ST228_16035__.RAST.CDS.681 and Staphylococcus_aureus_ST228_16035__.RAST.CDS.682.
- ATP + Reduced thioredoxin → dATP + H2O + Oxidized thioredoxin in the cytosol. ribonucleoside-triphosphate reductase (ATP) (EC 1.17.4.2), encoded by Staphylococcus_aureus_ST228_16035__.RAST.CDS.2473.
- GTP + Reduced thioredoxin → dGTP + H2O + Oxidized thioredoxin in the cytosol. ribonucleoside-triphosphate reductase (GTP) (EC 1.17.4.2), encoded by Staphylococcus_aureus_ST228_16035__.RAST.CDS.2473.
- ATP + Thymidine → ADP + dTMP + H+ in the cytosol. Thymidine Kinase (ATP:Thymidine) (EC 2.7.1.145, 2.7.1.21), encoded by Staphylococcus_aureus_ST228_16035__.RAST.CDS.1961.
- ATP + UMP → ADP + UDP in the cytosol. uridylate kinase (UMP) (EC 2.7.4.22), no gene assigned.
- L-aspartate + GTP + IMP → N6-(1,2-Dicarboxyethyl)-AMP + GDP + 2 H+ + phosphate in the cytosol. Adenylosuccinate Synthase (EC 6.3.4.4), encoded by 1075079.3.17.peg.
- Cytidine + ITP(3-) → CMP + H+ + IDP(3-) in the cytosol. ITPcytidine 5-phosphotransferase (EC 2.7.4.14), encoded by Staphylococcus_aureus_ST228_16035__.RAST.CDS.1348.
- ATP + IDP(3-) ⇌ ADP + ITP(3-) in the cytosol. Nucleoside-Diphosphate Kinase (ATP:IDP) (EC 2.7.4.6), encoded by Staphylococcus_aureus_ST228_16035__.RAST.CDS.1340.
- ATP + 2-deoxyadenosine → ADP + dAMP(2-) + H+ in the cytosol. Deoxyadenosine Kinase (EC 2.7.1.145, 2.7.1.74, 2.7.1.76), encoded by (Staphylococcus_aureus_ST228_16035__.RAST.CDS.508 or Staphylococcus_aureus_ST228_16035__.RAST.CDS.509) and (Staphylococcus_aureus_ST228_16035__.RAST.CDS.509 or Staphylococcus_aureus_ST228_16035__.RAST.CDS.508).
- dAMP(2-) + H2O → 2-deoxyadenosine + phosphate in the cytosol. 5-Nucleotidase (dAMP) (EC 3.1.3.5, 3.1.3.89), encoded by Staphylococcus_aureus_ST228_16035__.RAST.CDS.23.
- ATP + GMP ⇌ ADP + GDP in the cytosol. Guanylate Kinase (GMP:ATP) (EC 2.7.4.8), encoded by Staphylococcus_aureus_ST228_16035__.RAST.CDS.1078.
- GMP + 2 H+ + NADPH → IMP + NADP+ + Ammonium in the cytosol. GMP Reductase (EC 1.7.1.7), encoded by 1075079.3.1200.peg.
- H2O + IMP + NAD+ → H+ + NADH + Xanthosine 5-phosphate in the cytosol. IMP Dehydrogenase (EC 1.1.1.205), encoded by 1075079.3.357_21.peg.
- ATP + L-glutamine + H2O + Xanthosine 5-phosphate → AMP + L-glutamate + GMP + 2 H+ + Diphosphate in the cytosol. GMP Synthase (EC 6.3.5.2), encoded by 1075079.3.356_17.peg.
- GMP + H2O → Guanosine + phosphate in the cytosol. 5-Nucleotidase (GMP) (EC 3.1.3.5), encoded by Staphylococcus_aureus_ST228_16035__.RAST.CDS.23.
- Guanosine + H2O → Guanine + D-ribose in the cytosol. Guanosine ribohydrolase (EC 3.2.2.1), encoded by Staphylococcus_aureus_ST228_16035__.RAST.CDS.214.
- H2O + Xanthosine 5-phosphate → phosphate + xanthosine in the cytosol. 5-Nucleotidase (XMP) (EC 3.1.3.5), encoded by Staphylococcus_aureus_ST228_16035__.RAST.CDS.23.
- H2O + xanthosine → D-ribose + Xanthine in the cytosol. Xanthosine hydrolase (EC 3.2.2.8), encoded by Staphylococcus_aureus_ST228_16035__.RAST.CDS.214.
- dGMP + H2O → Deoxyguanosine + phosphate in the cytosol. 5-Nucleotidase (dGMP) (EC 3.1.3.5, 3.1.3.89), encoded by Staphylococcus_aureus_ST228_16035__.RAST.CDS.23.
- ATP + Deoxyguanosine → ADP + dGMP + H+ in the cytosol. ATP:Deoxyguanosine 5-Phosphotransferase (EC 2.7.1.113), encoded by (Staphylococcus_aureus_ST228_16035__.RAST.CDS.509 or Staphylococcus_aureus_ST228_16035__.RAST.CDS.508) and (Staphylococcus_aureus_ST228_16035__.RAST.CDS.508 or Staphylococcus_aureus_ST228_16035__.RAST.CDS.509).

Genes: Staphylococcus_aureus_ST228_16035__.RAST.CDS.116, Staphylococcus_aureus_ST228_16035__.RAST.CDS.890, 1075079.3.2061_17.peg, Staphylococcus_aureus_ST228_16035__.RAST.CDS.2078, Staphylococcus_aureus_ST228_16035__.RAST.CDS.869, Staphylococcus_aureus_ST228_16035__.RAST.CDS.1372, 1075079.3.17.peg, Staphylococcus_aureus_ST228_16035__.RAST.CDS.1969, Staphylococcus_aureus_ST228_16035__.RAST.CDS.1484, Staphylococcus_aureus_ST228_16035__.RAST.CDS.1348, Staphylococcus_aureus_ST228_16035__.RAST.CDS.508, Staphylococcus_aureus_ST228_16035__.RAST.CDS.509, Staphylococcus_aureus_ST228_16035__.RAST.CDS.1078, Staphylococcus_aureus_ST228_16035__.RAST.CDS.432, Staphylococcus_aureus_ST228_16035__.RAST.CDS.1961, Staphylococcus_aureus_ST228_16035__.RAST.CDS.1980, Staphylococcus_aureus_ST228_16035__.RAST.CDS.107, Staphylococcus_aureus_ST228_16035__.RAST.CDS.1978, 1075079.3.1200.peg, 1075079.3.356_17.peg, Staphylococcus_aureus_ST228_16035__.RAST.CDS.214, 1075079.3.357_21.peg, Staphylococcus_aureus_ST228_16035__.RAST.CDS.1340, 1075079.3.1328_16.peg, Staphylococcus_aureus_ST228_16035__.RAST.CDS.23, Staphylococcus_aureus_ST228_16035__.RAST.CDS.680, Staphylococcus_aureus_ST228_16035__.RAST.CDS.681, Staphylococcus_aureus_ST228_16035__.RAST.CDS.682, Staphylococcus_aureus_ST228_16035__.RAST.CDS.2473, 1075079.3.1288_20.peg

Subsystem: Nucleotide interconversion